Pyrimidine synthesis in Lactobacillus nov ERR2221384
Subsystem of AGORA2 Lactobacillus nov ERR2221384, a genome-scale metabolic model of Lactobacillus nov ERR2221384, version 2.01. It holds 23 reactions and 15 genes.
Reactions are grouped by the subsystem they have in other AGORA2 strains.

1. Carbamoyl-Phosphate Synthase (Glutamine-Hydrolysing) (CBPS), EC 6.3.5.5
   2 ATP + L-glutamine + H2O + Bicarbonate => 2 ADP + Carbamoyl phosphate + L-glutamate + 2 H+ + phosphate  (cytoplasm)
   Genes: ERR2221384.contigs.RAST.CDS.2840 and ERR2221384.contigs.RAST.CDS.2839
   Rhea 18636; KEGG R00575; MetaNetX MNXR96485

2. aspartate carbamoyltransferase (ASPCT), EC 2.1.3.2
   L-aspartate + Carbamoyl phosphate => N-Carbamoyl-L-aspartate + H+ + phosphate  (cytoplasm)
   Genes: ERR2221384.contigs.RAST.CDS.2837
   Rhea 20016; KEGG R01397; MetaNetX MNXR96080

3. Dihydroorotase (DHORTS), EC 3.5.2.3
   (S)-dihydroorotate + H2O <=> N-Carbamoyl-L-aspartate + H+  (cytoplasm)
   Genes: ERR2221384.contigs.RAST.CDS.2838
   Rhea 24299; KEGG R01993; MetaNetX MNXR97428

4. CTP Synthase (Glutamine) (CTPS2), EC 6.3.4.2
   ATP + L-glutamine + H2O + UTP => ADP + CTP + L-glutamate + 2 H+ + phosphate  (cytoplasm)
   Genes: ERR2221384.contigs.RAST.CDS.1883
   Rhea 26429; KEGG R00573; MetaNetX MNXR96945

5. dihydoorotic acid dehydrogenase (quinone8) (DHORD2), EC 1.3.5.2
   (S)-dihydroorotate + Ubiquinone-8 => Orotate + Ubiquinol-8  (cytoplasm)
   Genes: (ERR2221384.contigs.RAST.CDS.2841 and unknown gene) or ERR2221384.contigs.RAST.CDS.1803
   MetaNetX MNXR68704

6. Orotidine-5-phosphate pyrophosphate phosphoribosyltransferase (OROTPT), EC 2.4.2.10
   Orotate + 5-Phospho-alpha-D-ribose 1-diphosphate => Orotidine 5-phosphate + Diphosphate  (cytoplasm)
   Genes: ERR2221384.contigs.RAST.CDS.2843
   MetaNetX MNXR69599

7. Orotidine-5-Phosphate Decarboxylase (OMPDC), EC 4.1.1.23
   H+ + Orotidine 5-phosphate => CO2 + UMP  (cytoplasm)
   Genes: ERR2221384.contigs.RAST.CDS.2842
   Rhea 11599; KEGG R00965; MetaNetX MNXR102190

8. dihydroorotic acid (menaquinone-8) (DHORD5), EC 1.3.5.2
   (S)-dihydroorotate + Menaquinone 8 => Menaquinol 8 + Orotate  (cytoplasm)
   Genes: (unknown gene and ERR2221384.contigs.RAST.CDS.2841) or ERR2221384.contigs.RAST.CDS.1803
   MetaNetX MNXR26702

9. Uridine Kinase (ATP:Uridine) (URIK1), EC 2.7.1.213, 2.7.1.48
   ATP + Uridine => ADP + H+ + UMP  (cytoplasm)
   Genes: ERR2221384.contigs.RAST.CDS.373
   KEGG R00964; MetaNetX MNXR105162

10. cytidine kinase (dCTP:Cytidine) (URIK10), EC 2.7.1.48
   Cytidine + dCTP => CMP + dCDP + H+  (cytoplasm)
   Genes: ERR2221384.contigs.RAST.CDS.373
   MetaNetX MNXR73903

11. cytidine kinase (dUTP:Cytidine) (URIK11), EC 2.7.1.48
   Cytidine + dUTP => CMP + dUDP + H+  (cytoplasm)
   Genes: ERR2221384.contigs.RAST.CDS.373
   MetaNetX MNXR73904

12. cytidine kinase (dATP:Cytidine) (URIK12), EC 2.7.1.48
   Cytidine + dATP => CMP + dADP + H+  (cytoplasm)
   Genes: ERR2221384.contigs.RAST.CDS.373
   MetaNetX MNXR59265

13. cytidine kinase (dGTP:Cytidine) (URIK13), EC 2.7.1.48
   Cytidine + dGTP => CMP + dGDP + H+  (cytoplasm)
   Genes: ERR2221384.contigs.RAST.CDS.373
   MetaNetX MNXR73843

14. cytidine kinase (dTTP:Cytidine) (URIK14), EC 2.7.1.48
   Cytidine + dTTP => CMP + dTDP + H+  (cytoplasm)
   Genes: ERR2221384.contigs.RAST.CDS.373
   MetaNetX MNXR73844

15. uridine kinase (GTP:Uridine) (URIK2), EC 2.7.1.48
   GTP + Uridine => GDP + H+ + UMP  (cytoplasm)
   Genes: ERR2221384.contigs.RAST.CDS.373
   KEGG R00968; MetaNetX MNXR105163

16. uridine kinase (ITP:Uridine) (URIK3), EC 2.7.1.48
   ITP(3-) + Uridine => H+ + IDP(3-) + UMP  (cytoplasm)
   Genes: ERR2221384.contigs.RAST.CDS.373
   KEGG R00970; MetaNetX MNXR105164

17. uridine kinase (UTP:Uridine) (URIK4), EC 2.7.1.48
   Uridine + UTP => H+ + UDP + UMP  (cytoplasm)
   Genes: ERR2221384.contigs.RAST.CDS.373
   MetaNetX MNXR73712

18. uridine kinase (dCTP:Uridine) (URIK5), EC 2.7.1.48
   dCTP + Uridine => dCDP + H+ + UMP  (cytoplasm)
   Genes: ERR2221384.contigs.RAST.CDS.373
   MetaNetX MNXR73895

19. uridine kinase (dUTP:Uridine) (URIK6), EC 2.7.1.48
   dUTP + Uridine => dUDP + H+ + UMP  (cytoplasm)
   Genes: ERR2221384.contigs.RAST.CDS.373
   MetaNetX MNXR73896

20. uridine kinase (dATP:Uridine) (URIK7), EC 2.7.1.48
   dATP + Uridine => dADP + H+ + UMP  (cytoplasm)
   Genes: ERR2221384.contigs.RAST.CDS.373
   MetaNetX MNXR59266

21. uridine kinase (dGTP:Uridine) (URIK8), EC 2.7.1.48
   dGTP + Uridine => dGDP + H+ + UMP  (cytoplasm)
   Genes: ERR2221384.contigs.RAST.CDS.373
   MetaNetX MNXR73814

22. uridine kinase (dTTP:Uridine) (URIK9), EC 2.7.1.48
   dTTP + Uridine => dTDP + H+ + UMP  (cytoplasm)
   Genes: ERR2221384.contigs.RAST.CDS.373
   MetaNetX MNXR73845

23. yUMP synthetase (YUMPS), EC 4.2.1.70
   alpha-D-Ribose 5-phosphate + uracil <=> H2O + Pseudouridine 5-phosphate  (cytoplasm)
   Genes: (ERR2221384.contigs.RAST.CDS.1648 and ERR2221384.contigs.RAST.CDS.1707) or unknown genes and ERR2221384.contigs.RAST.CDS.2563 and ERR2221384.contigs.RAST.CDS.2834 and ERR2221384.contigs.RAST.CDS.2915 and unknown gene)
   MetaNetX MNXR70083